Terpenoid backbone biosynthesis in Enterococcus faecium E1972
Subsystem of AGORA2 Enterococcus faecium E1972, a genome-scale metabolic model of Enterococcus faecium E1972, version 2.01. It holds 12 reactions and 4 genes.

- Glyceraldehyde 3-phosphate + proton + Pyruvate => Carbon dioxide + 1-deoxy-D-xylulose 5-phosphate in the cytosol. 1-deoxy-D-xylulose 5-phosphate synthase (EC 4.1.3.37), encoded by 1138916.3.937.peg.
- 1-deoxy-D-xylulose 5-phosphate + proton + Nicotinamide adenine dinucleotide phosphate - reduced => 2-C-methyl-D-erythritol 4-phosphate + Nicotinamide adenine dinucleotide phosphate in the cytosol. 1-deoxy-D-xylulose reductoisomerase (EC 1.1.1.267), no gene assigned.
- 2-C-methyl-D-erythritol 4-phosphate + CTP + proton => 4-(cytidine 5-diphospho)-2-C-methyl-D-erythritol + Diphosphate in the cytosol. 2-C-methyl-D-erythritol 4-phosphate cytidylyltransferase (EC 2.7.7.60), no gene assigned.
- 4-(cytidine 5-diphospho)-2-C-methyl-D-erythritol + ATP => 2-phospho-4-(cytidine 5-diphospho)-2-C-methyl-D-erythritol + ADP + proton in the cytosol. 4-(cytidine 5-diphospho)-2-C-methyl-D-erythritol kinase (EC 2.7.1.148), encoded by OK9_RS18865.
- 2-phospho-4-(cytidine 5-diphospho)-2-C-methyl-D-erythritol => 2-C-methyl-D-erythritol 2,4-cyclodiphosphate + CMP in the cytosol. 2-C-methyl-D-erythritol 2,4-cyclodiphosphate synthase (EC 4.6.1.12), no gene assigned.
- 2-C-methyl-D-erythritol 2,4-cyclodiphosphate + Nicotinamide adenine dinucleotide - reduced => 1-hydroxy-2-methyl-2-(E)-butenyl 4-diphosphate + Water + Nicotinamide adenine dinucleotide in the cytosol. 2C-methyl-D-erythritol 2,4 cyclodiphosphate dehydratase (EC 1.17.7.1), no gene assigned.
- 1-hydroxy-2-methyl-2-(E)-butenyl 4-diphosphate + proton + Nicotinamide adenine dinucleotide - reduced => Dimethylallyl diphosphate + Water + Nicotinamide adenine dinucleotide in the cytosol. 1-hydroxy-2-methyl-2-(E)-butenyl 4-diphosphate reductase (dmpp) (EC 1.17.1.2), no gene assigned.
- 2-trans,6-trans,10-trans-geranylgeranyl diphosphate(3-) + Isopentenyl diphosphate => all-trans-Pentaprenyl diphosphate + Diphosphate in the cytosol. geranylgeranyltranstransferase (EC 2.5.1.81), encoded by OK9_RS18440 or OK9_RS18435.
- Isopentenyl diphosphate + all-trans-Pentaprenyl diphosphate => all-trans-Hexaprenyl diphosphate + Diphosphate in the cytosol. trans-pentaprenyltranstransferase (EC 2.5.1.90), encoded by OK9_RS18440 or OK9_RS18435.
- all-trans-Hexaprenyl diphosphate + Isopentenyl diphosphate => all-trans-Heptaprenyl diphosphate + Diphosphate in the cytosol. trans-hexaprenyltranstransferase (EC 2.5.1.30), encoded by OK9_RS18440 and OK9_RS18435.
- all-trans-Heptaprenyl diphosphate + Isopentenyl diphosphate => all-trans-Octaprenyl diphosphate + Diphosphate in the cytosol. all-trans-Heptaprenyltransferase (EC 2.5.1.90), no gene assigned.
- Farnesyl diphosphate + 4 Isopentenyl diphosphate => all-trans-Heptaprenyl diphosphate + 4 Diphosphate in the cytosol. prenyl transferase (EC 2.5.1.30), no gene assigned.

Genes: OK9_RS18865, 1138916.3.937.peg, OK9_RS18440, OK9_RS18435